Clostridium beijerinckii NCIMB 8052 (cgj-tang/MAMBO_MCMC_run): Vitamins and Cofactor Biosynthesis
Organism: Clostridium beijerinckii NCIMB 8052
8 reactions and 8 genes.
The model file names no subsystems; reactions are grouped by the subsystem or pathway that their identifiers have in BiGG, VMH, KEGG or MetaCyc, so a group may be only a fragment of its pathway.

reaction | equation | compartment | EC | gene rule | PMID
ADCPS1: adenosylcobinamide-phosphate synthase | adenosyl-cobyric acid + 1-Aminopropan-2-ol + ATP → Adenosyl cobinamide + ADP + H+ + phosphate | cytosol | 6.3.1.10 | g.689.peg.50 [g118] | -
ADCPS2: adenosylcobinamide-phosphate synthase | adenosyl-cobyric acid + D-1-Aminopropan-2-ol O-phosphate + ATP → Adenosyl cobinamide phosphate + ADP + H+ + phosphate | cytosol | 6.3.1.10 | 290402.34.peg.1258 [g119] | -
CPC4MT: precorrin-4 C11-methyltransferase | S-Adenosyl-L-methionine + cobalt-precorrin 4 → S-Adenosyl-L-homocysteine + cobalt-precorrin 5 + H+ | cytosol | 2.1.1.133 | g.689.peg.1201 [g336] | -
CPC6MT: precorrin-6Y C5,15-methyltransferase (decarboxylating) | 2 S-Adenosyl-L-methionine + cobalt-dihydro-precorrin 6 → 2 S-Adenosyl-L-homocysteine + CO2 + cobalt-precorrin 8 + H+ | cytosol | 2.1.1.132 | 290402.34.peg.2284 [g337] | -
CPC8MM: precorrin-8X methylmutase | cobalt-precorrin 8 ⇌ Cobyrinate | cytosol | 5.4.1.2 | 290402.34.peg.2281 [g339] | -
CYRDAS: Cob(II)yrinate a,c-diamide synthase (glutamine-hydrolysing) | 2 ATP + Cobyrinate + 2 L-glutamine + H2O → 2 ADP + Cob(II)yrinate a,c diamide + 2 L-glutamate(1-) + H+ + Diphosphate | cytosol | 6.3.1.- | 290402.34.peg.2280 [g345] | -
CYRDAR: cob(II)yrinic acid a,c-diamide reductase | 2 Cob(II)yrinate a,c diamide + NADH → 2 Cob(I)yrinate a,c diamide + H+ + NAD+ | cytosol | 1.16.8.1 | 290402.34.peg.1253 [g344] | -
SHCHCC: sirohydrochlorin cobaltochelatase | Co2+ + dihydrosirohydrochlorin → cobalt-precorrin 2 + 3 H+ | cytosol | 4.99.1.3 | 290402.34.peg.2279 [g981] | -

Genes: g.689.peg.50, 290402.34.peg.1258, g.689.peg.1201, 290402.34.peg.2284, 290402.34.peg.2281, 290402.34.peg.1253, 290402.34.peg.2280, 290402.34.peg.2279